AGORA2 Helicobacter pylori NQ4110: Lipopolysaccharide biosynthesis
Organism: Helicobacter pylori NQ4110
31 reactions and 21 genes.
Reactions are grouped by the subsystem they have in other AGORA2 strains.

reaction | equation | compartment | EC | gene rule | PMID
KDOPSr: 3-deoxy-D-manno-octulosonic-acid 8-phosphate synthease, reversible | D-Arabinose 5-phosphate + H2O + Phosphoenolpyruvate <-> 3-Deoxy-D-manno-octulosonate 8-phosphate + phosphate | cytoplasm | 2.5.1.55 | AYS32_RS00850 | -
KDOPP: 3-deoxy-manno-octulosonate-8-phosphatase | H2O + 3-Deoxy-D-manno-octulosonate 8-phosphate -> 3-Deoxy-D-manno-2-octulosonate + phosphate | cytoplasm | 3.1.3.45 | AYS32_RS00745 or WP_000593715.1 | -
KDOCT2: 3-deoxy-manno-octulosonate cytidylyltransferase | CTP + 3-Deoxy-D-manno-2-octulosonate -> CMP-3-deoxy-D-manno-octulosonate + Diphosphate | cytoplasm | 2.7.7.38 | AYS32_RS02015 or WP_000656892.1 or AYS32_RS01945 | -
CDOSKT: 3-deoxy-D-manno-octulosonic acid transferase | CMP-3-deoxy-D-manno-octulosonate + KDO-lipid IV(A) <-> CMP + H+ + KDO(2)-lipid IV(A) | cytoplasm | 2.4.99.13 | - | -
EDTXS1: Endotoxin Synthesis (lauroyl transferase) | Dodecanoyl-ACP (n-C12:0ACP) + KDO(2)-lipid IV(A) -> acyl carrier protein + KDO(2)-lipid IV(A) with laurate | cytoplasm | 2.3.1.- | AYS32_RS02265 | -
EDTXS2: Endotoxin Synthesis (myristoyl transferase) | KDO(2)-lipid IV(A) with laurate + Myristoyl-ACP (n-C14:0ACP) -> acyl carrier protein + KDO(2)-lipid (A) | cytoplasm | 2.3.1.- | - | -
HEPT1: heptosyltransferase I (LPS core synthesis) | ADP-L-glycero-D-manno-heptose + KDO(2)-lipid (A) -> ADP + H+ + heptosyl-kdo2-lipidA | cytoplasm | 2.4.1.- | WP_000684596.1 or AYS32_RS02260 | -
HEPT2: heptosyltransferase II (LPS core synthesis) | ADP-L-glycero-D-manno-heptose + heptosyl-kdo2-lipidA -> ADP + H+ + heptosyl-heptosyl-kdo2-lipidA | cytoplasm | 2.4.1.- | AYS32_RS05925 or AYS32_RS06800 or AYS32_RS06450 | -
HEPK1: LPS heptose kinase I (LPS core synthesis) | ATP + heptosyl-heptosyl-kdo2-lipidA -> ADP + H+ + phospho-heptosyl-heptosyl-kdo2-lipidA | cytoplasm | 2.7.1.166 | - | -
HEPT3: heptosyltransferase III (LPS core synthesis) | ADP-L-glycero-D-manno-heptose + phospho-heptosyl-heptosyl-kdo2-lipidA -> ADP + H+ + heptosyl-phospho-heptosyl-heptosyl-kdo2-lipidA | cytoplasm | 2.4.1.- | - | -
HEPK2: LPS heptose kinase II (LPS core synthesis) | ATP + heptosyl-phospho-heptosyl-heptosyl-kdo2-lipidA -> ADP + H+ + phospho-heptosyl-phospho-heptosyl-heptosyl-kdo2-lipidA | cytoplasm | 2.7.1.167 | - | -
MOAT3C: 3-deoxy-D-manno-octulosonic acid transferase III (LPS core biosynthesis) | CMP-3-deoxy-D-manno-octulosonate + phospho-heptosyl-phospho-heptosyl-heptosyl-kdo2-lipidA -> CMP + H+ + kdo-phospho-heptosyl-phospho-heptosyl-heptosyl-kdo2-lipidA | cytoplasm | 2.4.99.12 | - | -
RHAT1: rhamnosyltransferase I (LPS core biosynthesis) | dTDP-L-rhamnose + kdo-phospho-heptosyl-phospho-heptosyl-heptosyl-kdo2-lipidA -> dTDP + H+ + inner core oligosaccharide lipid A (E coli) | cytoplasm | 2.4.1.- | - | -
GLCTR1: glucosyltransferase I (LPS core synthesis) | inner core oligosaccharide lipid A (E coli) + UDPglucose -> glucosyl-inner core oligosaccharide lipid A + H+ + UDP | cytoplasm | 2.4.1.- | - | -
GALT1: galactosyltransferase I (LPS core synthesis) | glucosyl-inner core oligosaccharide lipid A + UDPglucose -> galactosyl-glucosyl-inner core oligosaccharide lipid A + H+ + UDP | cytoplasm | 2.4.1.- | - | -
GLCTR2: glucosyltransferase II (LPS core synthesis) | galactosyl-glucosyl-inner core oligosaccharide lipid A + UDPglucose -> glucosyl-galactosyl-glucosyl-inner core oligosaccharide lipid A + H+ + UDP | cytoplasm | 2.4.1.- | - | -
GLCTR3: glucosyltransferase III (LPS core synthesis) | glucosyl-galactosyl-glucosyl-inner core oligosaccharide lipid A + UDPglucose -> glucosyl-glucosyl-galactosyl-glucosyl-inner core oligosaccharide lipid A + H+ + UDP | cytoplasm | 2.4.1.- | - | -
HEPT4: heptosyltransferase IV (LPS core synthesis) | ADP-L-glycero-D-manno-heptose + glucosyl-glucosyl-galactosyl-glucosyl-inner core oligosaccharide lipid A -> ADP + core oligosaccharide lipid A + H+ | cytoplasm | 2.4.1.56 | - | -
MOAT: 3-deoxy-D-manno-octulosonic acid transferase | CMP-3-deoxy-D-manno-octulosonate + 2,3,23-Tetrakis(beta-hydroxymyristoyl)-D-glucosaminyl-1,6-beta-D-glucosamine 1,4-bisphosphate -> CMP + H+ + KDO-lipid IV(A) | cytoplasm | 2.4.99.12 | - | -
KDOS: 3-Deoxy-D-manno-octulosonate synthase | D-Arabinose + Pyruvate -> 3-Deoxy-D-manno-2-octulosonate | cytoplasm | 4.1.2.23 | - | -
S7PIr: sedoheptulose 7-phosphate isomerase (reversible) | Sedoheptulose 7-phosphate <-> D-Glycero-D-manno-heptose 7-phosphate | cytoplasm | 5.3.1.- | - | -
GMHEPK: D-glycero-D-manno-heptose 7-phosphate kinase | ATP + D-Glycero-D-manno-heptose 7-phosphate -> ADP + D-Glycero-D-manno-heptose 1,7-bisphosphate + H+ | cytoplasm | 2.7.1.167, 2.7.7.70 | - | -
GMHEPPA: D-glycero-D-manno-heptose 1,7-bisphosphate phosphatase | D-Glycero-D-manno-heptose 1,7-bisphosphate + H2O -> D-Glycero-D-manno-heptose 1-phosphate + phosphate | cytoplasm | 3.1.3.82, 3.1.3.83 | AYS32_RS04825 | -
GMHEPAT: D-glycero-D-manno-hepose 1-phosphate adenyltransferase | ATP + D-Glycero-D-manno-heptose 1-phosphate + H+ -> ADP-D-glycero-D-manno-heptose + Diphosphate | cytoplasm | 2.7.1.167, 2.7.7.70 | - | -
AGMHE: ADP-D-glycero-D-manno-heptose epimerase | ADP-D-glycero-D-manno-heptose -> ADP-L-glycero-D-manno-heptose | cytoplasm | 5.1.3.20 | AYS32_RS04820 | -
TDPDRRr: dTDP-4-dehydrorhamnose reductase, reversible | dTDP-4-dehydro-6-deoxy-L-mannose(2-) + H+ + NADPH <-> dTDP-L-rhamnose + NADP+ | cytoplasm | 1.1.1.133 | - | -
UHGADA: UDP-3-O-acetylglucosamine deacetylase | H2O + UDP-3-O-(3-hydroxytetradecanoyl)-N-acetylglucosamine -> Acetate + UDP-3-O-(3-hydroxytetradecanoyl)-D-glucosamine | cytoplasm | 3.5.1.108 | WP_000815272.1 or AYS32_RS02795 | -
U23GAAT: UDP-3-O-(3-hydroxymyristoyl)glucosamine acyltransferase | (R)-3-Hydroxytetradecanoyl-[acyl-carrier protein] + UDP-3-O-(3-hydroxytetradecanoyl)-D-glucosamine -> acyl carrier protein + H+ + UDP-2,3-bis(3-hydroxytetradecanoyl)glucosamine | cytoplasm | 2.3.1.191 | AYS32_RS01855 | -
LPADSS: Lipid A disaccaride synthase | 2,3-Bis(3-hydroxytetradecanoyl)-beta-D-glucosaminyl 1-phosphate + UDP-2,3-bis(3-hydroxytetradecanoyl)glucosamine -> H+ + Lipid A Disaccharide + UDP | cytoplasm | 2.4.1.182 | WP_001142175.1 or AYS32_RS04860 | -
TDSK: Tetraacyldisaccharide 4kinase | ATP + Lipid A Disaccharide -> ADP + H+ + 2,3,23-Tetrakis(beta-hydroxymyristoyl)-D-glucosaminyl-1,6-beta-D-glucosamine 1,4-bisphosphate | cytoplasm | 2.7.1.130 | AYS32_RS02490 or WP_000833934.1 | -
USHD: UDP-sugar hydrolase | H2O + UDP-2,3-bis(3-hydroxytetradecanoyl)glucosamine -> 2 H+ + 2,3-Bis(3-hydroxytetradecanoyl)-beta-D-glucosaminyl 1-phosphate + UMP | cytoplasm | 3.6.1.45 | - | -

Genes: AYS32_RS04820, AYS32_RS02265, AYS32_RS04825, WP_000684596.1, AYS32_RS02260, AYS32_RS05925, AYS32_RS06800, AYS32_RS06450, AYS32_RS02015, WP_000656892.1, AYS32_RS01945, AYS32_RS00745, WP_000593715.1, AYS32_RS00850, WP_001142175.1, AYS32_RS04860, AYS32_RS02490, WP_000833934.1, AYS32_RS01855, WP_000815272.1, AYS32_RS02795